One subsystem of Arthrobacter_CORRECTED (javiersolerasanchez/TFG_MicrobialCommunity), a genome-scale metabolic model of an organism or community that the file does not name: 4 reactions.
The model file names no subsystems; reactions are grouped by the subsystem or pathway that their identifiers have in BiGG, VMH, KEGG or MetaCyc, so a group may be only a fragment of its pathway.

1. Reaction Added from: gene association: original name:epsilon-Caprolactone lactonohydrolase added from:Arthrobacter_aurescens_TC1_SEED_model, EC 3.1.1.-, 3.1.1.17
   H2O [cytosol_0] + 2-Oxepanone [cytosol] ⇌ H+ [cytosol_0] + 6-Hydroxyhexanoate [cytosol]

2. rxn04749, EC 3.5.1.-
   H2O [cytosol_0] + N-Cyclohexylformamide [cytosol] ⇌ Formate [cytosol_0] + Cyclohexanamine [cytosol]

3. Reaction Added from: gene association: original name:6-Oxohexanoate:NADP oxidoreductase added from:Arthrobacter_aurescens_TC1_SEED_model, EC 1.2.1.4, 1.2.1.63
   H2O [cytosol_0] + NADP [cytosol_0] + 6-Oxohexanoate [cytosol] ⇌ NADPH [cytosol_0] + 2 H+ [cytosol_0] + Adipate [cytosol]

4. Reaction Added from: gene association: original name:dicarboxylate acyl coa transferase (c6:0) added from:Arthrobacter_aurescens_TC1_SEED_model, EC 6.2.1.-
   ATP [cytosol_0] + CoA [cytosol_0] + H+ [cytosol_0] + Adipate [cytosol] ⇌ PPi [cytosol_0] + AMP [cytosol_0] + Adipyl-CoA [cytosol]

Subsystem: Caprolactam degradation